Oxidative Phosphorylation in an organism or community that the file does not name
Subsystem of P_copri (behzadk/ParaGEM), a genome-scale metabolic model of an organism or community that the file does not name. It holds 10 reactions and 8 genes.
The model file names no subsystems; reactions are grouped by the subsystem or pathway that their identifiers have in BiGG, VMH, KEGG or MetaCyc, so a group may be only a fragment of its pathway.

reaction | equation | compartment | EC | gene rule | PMID
ATP synthase (four protons for one ATP) (periplasm) | ADP [cytosol] + Phosphate [cytosol] + 4 H+ [periplasm] → ATP [cytosol] + 3 H+ [cytosol] + H2O [cytosol] | several | 3.6.3.14 | - | -
Calcium transport via ABC system | ATP [cytosol] + H2O [cytosol] + Calcium [extracellular space] → ADP [cytosol] + Calcium [cytosol] + H+ [cytosol] + Phosphate [cytosol] | several | 3.6.3.8 | EFB33975_1 | -
Cytochrome oxidase bd (ubiquinol-8: 2 protons) | 2 H+ [cytosol] + 0.5 O2 [cytosol] + Ubiquinol-8 [cytosol] → H2O [cytosol] + Ubiquinone-8 [cytosol] + 2 H+ [extracellular space] | several | - | EFB36063_1 and EFB36064_1 | -
Cytochrome oxidase bd (menaquinol-8: 2 protons) (periplasm) | 2 H+ [cytosol] + Menaquinol 8 [cytosol] + 0.5 O2 [cytosol] → H2O [cytosol] + Menaquinone 8 [cytosol] + 2 H+ [periplasm] | several | - | EFB36063_1 and EFB36064_1 | -
Cytochrome oxidase bd (ubiquinol-8: 2 protons) (periplasm) | 2 H+ [cytosol] + 0.5 O2 [cytosol] + Ubiquinol-8 [cytosol] → H2O [cytosol] + Ubiquinone-8 [cytosol] + 2 H+ [periplasm] | several | - | EFB36063_1 and EFB36064_1 | -
Dimethyl sulfoxide reductase (Demethylmenaquinol 8) | 2-Demethylmenaquinol 8 [cytosol] + Dimethyl sulfoxide [extracellular space] → 2-Demethylmenaquinone 8 [cytosol] + Dimethyl sulfide [extracellular space] + H2O [extracellular space] | several | - | - | -
NADH dehydrogenase (ubiquinone-8 ) | H+ + NADH + Ubiquinone-8 → NAD+ + Ubiquinol-8 | cytosol | - | EFB36820_1 | -
Nitrite Reductase (NADH) | 5 H+ + 3 NADH + Nitrite → 2 H2O + 3 NAD+ + Ammonium | cytosol | 1.7.1.4 | - | -
Thioredoxin reductase (NADPH) | H+ + NADPH + Oxidized thioredoxin → NADP+ + Reduced thioredoxin | cytosol | 1.8.1.9 | EFB33829_1 or EFB36596_1 or (EFB33829_1 and EFB36596_1) or (EFB35476_1 and EFB36596_1) or (EFB35937_1 and EFB36596_1) | -
Trithionate Reductase | Menaquinol 8 [cytosol] + Trithionate [periplasm] → 4 H+ [cytosol] + Menaquinone 8 [cytosol] + Sulfite [periplasm] + Thiosulfate [periplasm] | several | - | - | -